A KEGG organism pathway
Organism: Klebsiella pneumoniae blaNDM-1 (Prokaryotes > Bacteria > Enterobacteria > Klebsiella)
Projected from a reference pathway through KEGG orthologs, so not all of it need apply to this organism.

Interactions and regulation (reference wiring, genes placed by orthology)
- Orthophosphate is linked to phoR (relation type not given).
- phoR activates FH42_22620 [phoB] by phosphorylation.
- FH42_22620 [phoB] induces expression of FH42_22555 [ALP].
- Nitrate/Nitrite is linked to FH42_07200 [narX] (relation type not given).
- FH42_07200 [narX] activates FH42_07205 [narL] by phosphorylation.
- FH42_07205 [narL] represses expression of FH42_19135 [frdA], FH42_19130 [frdB], FH42_19125 [frdC] and FH42_19120 [frdD].
- FH42_07205 [narL] induces expression of narZ, narH, FH42_05485 [narJ]/FH42_07180 [narJ], narI, FH42_05405 [fdnG]/FH42_05410 [fdnG], FH42_05400 [fdnH] and FH42_05395 [fdnI].
- Magnesium cation is linked to FH42_01485 [phoQ] (relation type not given).
- FH42_01485 [phoQ] activates FH42_08730 [phoP]/FH42_01490 [phoP] by phosphorylation.
- FH42_08730 [phoP]/FH42_01490 [phoP] induces expression of FH42_01895 [phoN].
- Polymyxin B is linked to FH42_01485 [phoQ] (relation type not given).
- Potassium cation is linked to envZ (relation type not given).
- envZ activates ompR by phosphorylation.
- ompR induces expression of FH42_09300 [ompC] and FH42_00680 [ompF].
- D-Glucose 6-phosphate is linked to FH42_16740 [uhpC]/FH42_24180 [uhpC] (relation type not given).
- FH42_16740 [uhpC]/FH42_24180 [uhpC] activates FH42_16745 [uhpB].
- FH42_16745 [uhpB] activates FH42_16750 [uhpA]/FH42_12340 [uhpA] by phosphorylation.
- FH42_16750 [uhpA]/FH42_12340 [uhpA] induces expression of uhpT.
- FH42_03500 [rstB] activates FH42_03510 [rstA] by phosphorylation.
- cpxA activates FH42_17455 [cpxR] by phosphorylation.
- FH42_17455 [cpxR] induces expression of FH42_21725 [degP] and FH42_13910 [mzrA].
- FH42_13910 [mzrA] activates envZ.
- FH42_20800 [creC] activates FH42_20795 [creB] by phosphorylation.
- D-Glucose is linked to the complex of FH42_09315 [rcsC] + rcsF (relation type not given).
- The complex of FH42_09315 [rcsC] + rcsF activates FH42_09305 [rcsD] by phosphorylation.
- FH42_09305 [rcsD] activates the complex of rcsA + FH42_09310 [rcsB] by phosphorylation.
- FH42_08160 [sdiA] activates sirA.
- FH42_11155 [csrA] induces expression of FH42_11660 [barA].
- FH42_11660 [barA] activates sirA by phosphorylation.
- Fe3+ is linked to FH42_25060 [basS] (relation type not given).
- FH42_25060 [basS] activates FH42_25065 [basR] by phosphorylation.
- FH42_25065 [basR] induces expression of FH42_15570 [arnB].
- Copper is linked to FH42_20150 [cusS] (relation type not given).
- FH42_20150 [cusS] activates FH42_20145 [cusR] by phosphorylation.
- FH42_20145 [cusR] induces expression of FH42_20140 [cusC], FH42_20135 [cusF], FH42_20130 [cusB] and FH42_20125 [cusA].
- FH42_08765 [baeS] activates FH42_08770 [baeR] by phosphorylation.
- FH42_08770 [baeR] induces expression of FH42_08760 [mdtD] and FH42_10135 [acrD].
- FH42_08770 [baeR] represses expression of FH42_08745 [mdtA], FH42_08750 [mdtB] and FH42_08755 [mdtC].
- FH42_13680 [evgS] activates FH42_13675 [evgA] by phosphorylation.
- L-Noradrenaline/L-Adrenaline activates FH42_13470 [qseC].
- FH42_13470 [qseC] activates FH42_13465 [qseB] by phosphorylation.
- Potassium cation activates FH42_24610 [kdpD].
- FH42_24610 [kdpD] activates FH42_24605 [kdpE] by phosphorylation.
- FH42_24605 [kdpE] induces expression of FH42_24625 [kdpA], FH42_24620 [kdpB] and FH42_24615 [kdpC].
- Ubiquinone/Menaquinone/2-Demethylmenaquinone inhibits FH42_14465 [arcB].
- FH42_14465 [arcB] activates FH42_20810 [arcA] by phosphorylation.
- FH42_21745 [glnD] activates FH42_10495 [glnB].
- FH42_10495 [glnB] activates glnL.
- glnL activates glnG by phosphorylation.
- glnG induces expression of glnA.
- Zinc cation/Lead is linked to FH42_18285 [zraS] (relation type not given).
- FH42_18285 [zraS] activates FH42_18290 [zraR] by phosphorylation.
- FH42_18290 [zraR] induces expression of zraP.
- Nitrogen is linked to glnL (relation type not given).
- FH42_04625 [pgtC] activates FH42_04620 [pgtB].
- FH42_04620 [pgtB] activates FH42_04615 [pgtA] by phosphorylation.
- FH42_04615 [pgtA] induces expression of FH42_04630 [pgtP].
- L-Noradrenaline/L-Adrenaline is linked to FH42_13470 [qseC] (relation type not given).
- FH42_13470 [qseC] indirectly activates FH42_10510 [glrK].
- FH42_10510 [glrK] activates the complex of FH42_10500 [glrR] + FH42_14430 [rpoN] by phosphorylation.
- Citrate is linked to FH42_20955 [dpiB]/FH42_21085 [dpiB] (relation type not given).
- FH42_20955 [dpiB]/FH42_21085 [dpiB] activates dpiA by phosphorylation.
- dpiA induces expression of FH42_20980 [citC], FH42_20985 [citD], FH42_20990 [citE], FH42_20995 [citF], FH42_21100 [citX] and FH42_14145 [citG]/FH42_21000 [citG].
- Fumarate is linked to FH42_03660 [dcuS] (relation type not given).
- FH42_03660 [dcuS] activates FH42_03655 [dcuR] by phosphorylation.
- FH42_03655 [dcuR] induces expression of FH42_18195 [dcuB].

Genes
- phoR (FH42_22625): phosphate regulon sensor protein [K07636; EC 2.7.13.3]
- FH42_22620: transcriptional regulator PhoB [K07657]
- FH42_22555: alkaline phosphatase [K01077; EC 3.1.3.1]
- FH42_17015: phosphate ABC transporter substrate-binding protein [K02040]
- FH42_01485: sensor protein PhoQ [K07637; EC 2.7.13.3]
- FH42_08730: chemotaxis protein CheY [K07660]
- FH42_01490: transcriptional regulator [K07660]
- FH42_01895: acid phosphatase [K09474; EC 3.1.3.2]
- envZ (FH42_15195): osmolarity sensor protein [K07638; EC 2.7.13.3]
- ompR (FH42_15200): osmolarity response regulator [K07659]
- FH42_09300: membrane protein [K09475]
- FH42_00680: membrane protein [K09476]
- cpxA (FH42_17450): two-component sensor protein [K07640; EC 2.7.13.3]
- FH42_17455: transcriptional regulator [K07662]
- FH42_13910: EnvZ/OmpR regulon moderator [K25864]
- FH42_03500: sensor protein RstB [K07639; EC 2.7.13.3]
- FH42_03510: transcriptional regulator [K07661]
- FH42_21725: serine endoprotease [K04771; EC 3.4.21.107]
- FH42_20800: histidine kinase [K07641; EC 2.7.13.3]
- FH42_20795: transcriptional regulator [K07663]
- FH42_08765: histidine kinase [K07642; EC 2.7.13.3]
- FH42_08770: transcriptional regulator [K07664]
- FH42_08745: multidrug transporter [K07799]
- FH42_08750: multidrug transporter [K07788]
- FH42_08755: multidrug transporter [K07789]
- FH42_08760: transporter [K18326]
- FH42_10135: multidrug transporter [K18324]
- FH42_25060: sensor protein BasS/PmrB [K07643; EC 2.7.13.3]
- FH42_25065: transcriptional regulator [K07771]
- FH42_15570: UDP-4-amino-4-deoxy-L-arabinose-oxoglutarate aminotransferase [K07806; EC 2.6.1.87]
- FH42_20150: histidine kinase [K07644; EC 2.7.13.3]
- FH42_20145: transcriptional regulator [K07665]
- FH42_20140: copper transporter [K07796]
- FH42_20135: copper-binding protein [K07810]
- FH42_20130: copper resistance protein [K07798]
- FH42_20125: cation transporter [K07787]
- FH42_13470: sensor protein QseC [K07645; EC 2.7.13.3]
- FH42_13465: transcriptional regulator [K07666]
- FH42_24610: sensor protein KdpD [K07646; EC 2.7.13.3]
- FH42_24605: transcriptional regulator [K07667]
- FH42_24625: potassium-transporting ATPase subunit A [K01546]
- FH42_24620: potassium-transporting ATPase subunit B [K01547; EC 7.2.2.6]
- FH42_24615: potassium-transporting ATPase subunit C [K01548]
- FH42_14465: aerobic respiration control sensor protein ArcB [K07648; EC 2.7.13.3]
- FH42_20810: TorR family transcriptional regulator [K07773]
- dnaA (FH42_16915): chromosomal replication initiation protein [K02313]
- FH42_02085: outer membrane receptor protein [K19611]
- FH42_18570: outer membrane receptor protein [K19611]
- FH42_24040: outer membrane receptor protein [K19611]
- FH42_20955: histidine kinase [K07700; EC 2.7.13.3]
- FH42_21085: histidine kinase [K07700; EC 2.7.13.3]
- dpiA (FH42_20950): two-component response regulator DpiA [K07702]
- dpiA (FH42_21080): two-component response regulator DpiA [K07702]
- FH42_20980: [citrate [pro-3S]-lyase] ligase [K01910; EC 6.2.1.22]
- FH42_20985: citrate lyase subunit gamma [K01646]
- FH42_20990: citrate lyase subunit beta [K01644; EC 4.1.3.34]
- FH42_20995: citrate lyase subunit alpha [K01643; EC 2.8.3.10]
- FH42_21100: apo-citrate lyase phosphoribosyl-dephospho-CoA transferase [K05964; EC 2.7.7.61]
- FH42_14145: triphosphoribosyl-dephospho-CoA synthase [K05966; EC 2.4.2.52]
- FH42_21000: 2-(5'-triphosphoribosyl)-3'-dephospho CoA synthase [K05966; EC 2.4.2.52]
- FH42_03660: histidine kinase [K07701; EC 2.7.13.3]
- FH42_03655: transcriptional regulator [K07703]
- FH42_18195: C4-dicarboxylate transporter [K07792]
- FH42_05310: NAD-dependent malic enzyme [K00027; EC 1.1.1.38]
- FH42_07200: nitrate/nitrite sensor protein NarX [K07673; EC 2.7.13.3]
- FH42_07205: transcriptional regulator NarL [K07684]
- narZ (FH42_05475): nitrate reductase [K00370; EC 1.7.5.1, 1.7.99.-]
- narZ (FH42_07190): nitrate reductase [K00370; EC 1.7.5.1, 1.7.99.-]
- narH (FH42_05480): nitrate reductase [K00371; EC 1.7.5.1, 1.7.99.-]
- narH (FH42_07185): nitrate reductase [K00371; EC 1.7.5.1, 1.7.99.-]
- narI (FH42_07175): nitrate reductase [K00374; EC 1.7.5.1, 1.7.99.-]
- narI (FH42_05490): nitrate reductase [K00374; EC 1.7.5.1, 1.7.99.-]
- FH42_05485: nitrate reductase [K00373]
- FH42_07180: nitrate reductase [K00373]
- FH42_05405: formate dehydrogenase [K08348; EC 1.17.5.3]
- FH42_05410: sulfate ABC transporter substrate-binding protein [K08348; EC 1.17.5.3]
- FH42_05400: formate dehydrogenase [K08349]
- FH42_05395: formate dehydrogenase [K08350]
- FH42_19135: fumarate reductase [K00244; EC 1.3.5.1]
- FH42_19130: fumarate reductase [K00245; EC 1.3.5.1]
- FH42_19125: fumarate reductase [K00246]
- FH42_19120: fumarate reductase [K00247]
- FH42_16740: regulatory protein UhpC [K07783]
- FH42_24180: membrane protein [K07783]
- FH42_16745: histidine kinase [K07675; EC 2.7.13.3]
- FH42_16750: transcriptional regulator [K07686]
- FH42_12340: LuxR family transcriptional regulator [K07686]
- uhpT (FH42_16735): sugar phosphate antiporter [K07784]
- rcsF (FH42_21895): membrane protein [K06080]
- FH42_09315: histidine kinase [K07677; EC 2.7.13.3]
- FH42_09305: hypothetical protein [K07676; EC 2.7.13.3]
- rcsA (FH42_08195): capsule biosynthesis protein CapA [K07781]
- FH42_09310: transcriptional regulator [K07687]
- FH42_11660: histidine kinase [K07678; EC 2.7.13.3]
- sirA (FH42_08150): response regulator [K07689]
- FH42_08160: LuxR family transcriptional regulator [K07782]
- FH42_11155: carbon storage regulator [K03563]
- FH42_13680: histidine kinase [K07679; EC 2.7.13.3]
- FH42_13675: transcriptional regulator [K07690]
- FH42_12425: molecular chaperone FimC [K07346]
- FH42_18700: membrane protein [K07347]
- FH42_10935: membrane protein [K07347]
- FH42_10950: export and assembly usher protein of type 1 fimbriae [K07347]
- FH42_19050: fimbrial assembly protein [K07347]
- FH42_12360: fimbrial protein [K07347]
- FH42_12430: fimbrial protein [K07347]
- FH42_04355: fimbrial protein [K07347]
- FH42_21745: protein-PII uridylyltransferase [K00990; EC 2.7.7.59]
- FH42_10495: nitrogen regulatory protein P-II 1 [K04751]
- glnL (FH42_17230): nitrogen regulation protein NR(II) [K07708; EC 2.7.13.3]
- glnG (FH42_17225): nitrogen regulation protein NR(I) [K07712]
- glnA (FH42_17235): glutamine synthetase [K01915; EC 6.3.1.2]
- FH42_18285: sensor protein ZraS [K07709; EC 2.7.13.3]
- FH42_18290: transcriptional regulator [K07713]
- zraP (FH42_18280): zinc resistance protein [K07803]
- FH42_04485: acetyl-CoA acetyltransferase [K00626; EC 2.3.1.9]
- FH42_12310: acetyl-CoA acetyltransferase [K00626; EC 2.3.1.9]
- FH42_04625: ABC transporter substrate-binding protein [K08478]
- FH42_04620: histidine kinase [K08475; EC 2.7.13.3]
- FH42_04615: transcriptional regulator [K08476]
- FH42_04630: phosphoglycerate transporter protein [K11382]
- FH42_15725: C4-dicarboxylate transporter [K11103]
- FH42_14430: RNA polymerase factor sigma-54 [K03092]
- FH42_10510: histidine kinase [K07711; EC 2.7.13.3]
- FH42_10500: response regulator GlrR [K07715]
- artP (FH42_24435): arginine transporter ATP-binding subunit [K10004; EC 7.4.2.1]
- FH42_24440: amino acid ABC transporter permease [K10002]
- FH42_24445: amino acid ABC transporter permease [K10003]
- FH42_24450: amino acid transporter [K10001]
- FH42_15045: Crp/Fnr family transcriptional regulator [K10914]
- FH42_04155: glutaminase [K01425; EC 3.5.1.2]
- FH42_01580: cytochrome D ubiquinol oxidase subunit I [K00425; EC 7.1.1.7]
- FH42_05745: cytochrome D ubiquinol oxidase subunit I [K00425; EC 7.1.1.7]
- FH42_24740: cytochrome d terminal oxidase subunit 1 [K00425; EC 7.1.1.7]
- FH42_01585: ubiquinol oxidase subunit II [K00426; EC 7.1.1.7]
- FH42_05750: ubiquinol oxidase subunit II [K00426; EC 7.1.1.7]
- FH42_24745: cytochrome d ubiquinol oxidase subunit 2 [K00426; EC 7.1.1.7]
- FH42_13510: membrane protein [K12340]
- FH42_08675: polysaccharide export protein Wza [K01991]
- FH42_08670: protein tyrosine phosphatase [K25307; EC 3.1.3.48]
- FH42_08665: tyrosine protein kinase [K16692; EC 2.7.10.3]
- FH42_17790: UDP-N-acetylglucosamine 2-epimerase [K01791; EC 5.1.3.14]
- wecC (FH42_17795): UDP-N-acetyl-D-mannosamine dehydrogenase [K02472; EC 1.1.1.336]
- FH42_24975: acyl-CoA thioesterase [K01051; EC 3.1.1.11]

The pathway described above: Two-component system - Klebsiella pneumoniae blaNDM-1
KEGG pathway kpb02020
Class: Environmental Information Processing > Signal transduction
